A KEGG organism pathway
Organism: Clostridium botulinum A ATCC 3502 (Prokaryotes > Bacteria > Clostridia > Clostridium)
Genes are placed on KEGG's reference pathway by orthology. The organism may not use every step.
Only part of this genome's gene assignments is listed here.

Genes:
- CBO1200: putative glucosylceramidase/O-glycosyl hydrolase [K01201; EC 3.2.1.45]

Name of this pathway: Other glycan degradation - Clostridium botulinum A ATCC 3502
KEGG pathway cbo00511
Class: Metabolism > Glycan biosynthesis and metabolism
